Nucleotide interconversion in Enterococcus faecalis B1678
Subsystem of AGORA2 Enterococcus faecalis B1678, a genome-scale metabolic model of Enterococcus faecalis B1678, version 2.01. It holds 71 reactions and 37 genes.

- 2,3-cyclic UMP(1-) + H2O → 3-UMP(2-) + H+ in the cytosol. 2,3-Cyclic UMP 3-nucleotidohydrolase (EC 3.1.4.16), encoded by Enterococcus_faecalis_B1678__.RAST.CDS.267 or Enterococcus_faecalis_B1678__.RAST.CDS.104.
- 2,3-Cyclic CMP + H2O → 3-cmp + H+ in the cytosol. 2,3-Cyclic CMP 3-nucleotidohydrolase (EC 3.1.4.16), encoded by Enterococcus_faecalis_B1678__.RAST.CDS.267 or Enterococcus_faecalis_B1678__.RAST.CDS.104.
- 2,3-Cyclic AMP + H2O → 3-AMP(2-) + H+ in the cytosol. 2,3-Cyclic AMP 3-nucleotidohydrolase (EC 3.1.4.16), encoded by Enterococcus_faecalis_B1678__.RAST.CDS.267 or Enterococcus_faecalis_B1678__.RAST.CDS.104.
- 2,3-Cyclic GMP + H2O → 3-GMP + H+ in the cytosol. 2,3-Cyclic GMP 3-nucleotidohydrolase (EC 3.1.4.16), encoded by Enterococcus_faecalis_B1678__.RAST.CDS.267 or Enterococcus_faecalis_B1678__.RAST.CDS.104.
- AMP + ATP ⇌ 2 ADP in the cytosol. Adenylate Kinase (EC 2.7.4.3), encoded by 1157348.3.218_17.peg.
- AMP + triphosphate(5-) ⇌ ADP + Diphosphate in the cytosol. adenylate kinase (Inorganic triphosphate) (EC 2.7.4.3), encoded by Enterococcus_faecalis_B1678__.RAST.CDS.219.
- AMP + GTP ⇌ ADP + GDP in the cytosol. Adentylate Kinase (GTP) (EC 2.7.4.10, 2.7.4.4), encoded by 1157348.3.218_17.peg.
- ATP → 3,5-cyclic AMP(1-) + Diphosphate in the cytosol. Adenylate Cyclase (EC 4.6.1.1), encoded by Enterococcus_faecalis_B1678__.RAST.CDS.3104 or Enterococcus_faecalis_B1678__.RAST.CDS.3104.
- ADPribose + H2O → AMP + 2 H+ + alpha-D-Ribose 5-phosphate in the cytosol. ADPribose Diphosphatase (EC 3.6.1.13), encoded by Enterococcus_faecalis_B1678__.RAST.CDS.3127.
- H2O + adenosine 3,5-bismonophosphate(4-) → AMP + phosphate in the cytosol. 3, 5-Bisphosphate Nucleotidase (EC 3.1.3.7, 3.1.3.97), no gene assigned.
- ATP + Cytidine → ADP + CMP + H+ in the cytosol. ATPcytidine 5-Phosphotransferase (EC 2.7.1.213, 2.7.1.48), encoded by Enterococcus_faecalis_B1678__.RAST.CDS.1416.
- Cytidine + GTP → CMP + GDP + H+ in the cytosol. cytidine kinase (GTP) (EC 2.7.1.213, 2.7.1.48), encoded by Enterococcus_faecalis_B1678__.RAST.CDS.1416.
- ATP + CMP ⇌ ADP + CDP in the cytosol. Cytidylate Kinase (CMP) (EC 2.7.4.14, 2.7.4.25), encoded by Enterococcus_faecalis_B1678__.RAST.CDS.2119.
- AMP + CTP ⇌ ADP + CDP in the cytosol. adenylate kinase (CTP), encoded by 1157348.3.218_17.peg.
- ATP + CDP ⇌ ADP + CTP in the cytosol. Nucleoside-Diphosphate Kinase (ATP:CDP) (EC 2.7.4.6), encoded by Enterococcus_faecalis_B1678__.RAST.CDS.1621.
- CTP + Reduced thioredoxin → dCTP + H2O + Oxidized thioredoxin in the cytosol. ribonucleoside-triphosphate reductase (CTP) (EC 1.17.4.2), encoded by Enterococcus_faecalis_B1678__.RAST.CDS.3177.
- AMP + dCTP ⇌ ADP + dCDP in the cytosol. adenylate kinase (dCTP), encoded by 1157348.3.218_17.peg.
- ATP + dCMP ⇌ ADP + dCDP in the cytosol. Cytidylate Kinase (dCMP) (EC 2.7.4.13, 2.7.4.14, 2.7.4.25), encoded by Enterococcus_faecalis_B1678__.RAST.CDS.2119.
- ATP + dCDP ⇌ ADP + dCTP in the cytosol. Nucleoside-Diphosphate Kinase (ATP:dCDP) (EC 2.7.4.6), encoded by Enterococcus_faecalis_B1678__.RAST.CDS.1621.
- CDP + Reduced thioredoxin → dCDP + H2O + Oxidized thioredoxin in the cytosol. Ribonucleoside-Diphosphate Reductase (CDP) (EC 1.17.4.1), encoded by (Enterococcus_faecalis_B1678__.RAST.CDS.2067 or Enterococcus_faecalis_B1678__.RAST.CDS.970) and Enterococcus_faecalis_B1678__.RAST.CDS.968 and Enterococcus_faecalis_B1678__.RAST.CDS.969.
- ATP + Deoxyuridine → ADP + dUMP + H+ in the cytosol. Deoxyuridine Kinase (ATP:Deoxyuridine) (EC 2.7.1.145, 2.7.1.21), encoded by Enterococcus_faecalis_B1678__.RAST.CDS.2998.
- dUMP + 5,10-Methylenetetrahydrofolate → 7,8-Dihydrofolate + dTMP in the cytosol. Thymidylate Synthase (EC 2.1.1.45), encoded by 1157348.3.1514_20.peg or 1157348.3.3231_20.peg.
- ATP + dTMP → ADP + dTDP in the cytosol. DTMP Kinase (EC 2.7.4.12, 2.7.4.13, 2.7.4.9), encoded by Enterococcus_faecalis_B1678__.RAST.CDS.3187.
- AMP + dTTP ⇌ ADP + dTDP in the cytosol. adenylate kinase (dTTP), encoded by 1157348.3.218_17.peg.
- ATP + dTDP ⇌ ADP + dTTP in the cytosol. Nucleoside-Diphosphate Kinase (ATP:dTDP) (EC 2.7.4.6), encoded by Enterococcus_faecalis_B1678__.RAST.CDS.1621.
- Deoxyuridine + phosphate ⇌ 2-Deoxy-D-ribose 1-phosphate + uracil in the cytosol. Deoxyuridine Phosphorylase (EC 2.4.2.1, 2.4.2.2, 2.4.2.3, 2.4.2.4), encoded by (Enterococcus_faecalis_B1678__.RAST.CDS.182 or Enterococcus_faecalis_B1678__.RAST.CDS.181) or Enterococcus_faecalis_B1678__.RAST.CDS.171.
- H2O + Inosine → Hypoxanthine + D-ribose in the cytosol. Inosine hydrolase (EC 3.2.2.8), encoded by Enterococcus_faecalis_B1678__.RAST.CDS.2482.
- H2O + Hypoxanthine + NAD+ → H+ + NADH + Xanthine in the cytosol. hypoxanthine dehydrogenase (EC 1.17.1.4), encoded by Enterococcus_faecalis_B1678__.RAST.CDS.3012 or Enterococcus_faecalis_B1678__.RAST.CDS.3012.
- phosphate + xanthosine ⇌ alpha-D-Ribose 1-phosphate + Xanthine in the cytosol. Purine-Nucleoside Phosphorylase (Xanthosine) (EC 2.4.2.-, 2.4.2.1), encoded by Enterococcus_faecalis_B1678__.RAST.CDS.182 or Enterococcus_faecalis_B1678__.RAST.CDS.181.
- Adenosine + phosphate ⇌ Adenine + alpha-D-Ribose 1-phosphate in the cytosol. Purine-Nucleoside Phosphorylase (Adenosine) (EC 2.4.2.1), encoded by Enterococcus_faecalis_B1678__.RAST.CDS.181 or Enterococcus_faecalis_B1678__.RAST.CDS.182.
- Adenine + H2O + H+ → Hypoxanthine + Ammonium in the cytosol. adenine deaminase (EC 3.5.4.2), encoded by Enterococcus_faecalis_B1678__.RAST.CDS.1802.
- ATP + GDP ⇌ ADP + GTP in the cytosol. Nucleoside-Diphosphate Kinase (ATP:GDP) (EC 2.7.4.6), encoded by Enterococcus_faecalis_B1678__.RAST.CDS.1621.
- ATP + UDP ⇌ ADP + UTP in the cytosol. Nucleoside-Diphosphate Kinase (ATP:UDP) (EC 2.7.4.6), encoded by 1157348.3.997_16.peg.
- ATP + Ammonium + UTP → ADP + CTP + 2 H+ + phosphate in the cytosol. CTP Synthase (NH3) (EC 6.3.4.2), encoded by Enterococcus_faecalis_B1678__.RAST.CDS.1730.
- Cytidine + UTP → CMP + H+ + UDP in the cytosol. UTPcytidine 5-phosphotransferase (EC 2.7.1.48), encoded by Enterococcus_faecalis_B1678__.RAST.CDS.1416.
- Reduced thioredoxin + UTP → dUTP + H2O + Oxidized thioredoxin in the cytosol. ribonucleoside-triphosphate reductase (UTP) (EC 1.17.4.2), encoded by Enterococcus_faecalis_B1678__.RAST.CDS.3177.
- AMP + dUTP ⇌ ADP + dUDP in the cytosol. adenylate kinase (dUTP), encoded by 1157348.3.218_17.peg.
- ATP + dUDP ⇌ ADP + dUTP in the cytosol. Nucleoside-Diphosphate Kinase (ATP:dUDP) (EC 2.7.4.6), encoded by Enterococcus_faecalis_B1678__.RAST.CDS.1621.
- AMP + UTP ⇌ ADP + UDP in the cytosol. Uridine triphosphate:AMP phosphotransferase (EC 2.7.4.10), encoded by 1157348.3.218_17.peg.
- AMP + H2O → Adenosine + phosphate in the cytosol. 5-Nucleotidase (AMP) (EC 3.1.3.5), encoded by Enterococcus_faecalis_B1678__.RAST.CDS.104.
- ADP + Reduced thioredoxin → dADP + H2O + Oxidized thioredoxin in the cytosol. Ribonucleoside-Diphosphate Reductase (ADP) (EC 1.17.4.1), encoded by Enterococcus_faecalis_B1678__.RAST.CDS.969 and Enterococcus_faecalis_B1678__.RAST.CDS.968 and (Enterococcus_faecalis_B1678__.RAST.CDS.2067 or Enterococcus_faecalis_B1678__.RAST.CDS.970).
- AMP + dATP ⇌ ADP + dADP in the cytosol. adenylate kinase (dATP), encoded by 1157348.3.218_17.peg.
- dATP + GMP ⇌ dADP + GDP in the cytosol. guanylate kinase (GMPdATP) (EC 2.7.4.8), encoded by Enterococcus_faecalis_B1678__.RAST.CDS.3035 or Enterococcus_faecalis_B1678__.RAST.CDS.546.
- ATP + dADP ⇌ ADP + dATP in the cytosol. Nucleoside-Diphosphate Kinase (ATP:dADP) (EC 2.7.4.6), encoded by Enterococcus_faecalis_B1678__.RAST.CDS.1621.
- ATP + dAMP(2-) ⇌ ADP + dADP in the cytosol. ATP:AMP Phosphotransferase Ec:2.7.4.11, encoded by Enterococcus_faecalis_B1678__.RAST.CDS.219.
- GDP + Reduced thioredoxin → dGDP + H2O + Oxidized thioredoxin in the cytosol. Ribonucleoside-Diphosphate Reductase (GDP) (EC 1.17.4.1), encoded by (Enterococcus_faecalis_B1678__.RAST.CDS.970 or Enterococcus_faecalis_B1678__.RAST.CDS.2067) and Enterococcus_faecalis_B1678__.RAST.CDS.969 and Enterococcus_faecalis_B1678__.RAST.CDS.968.
- AMP + dGTP ⇌ ADP + dGDP in the cytosol. adenylate kinase (dGTP), encoded by 1157348.3.218_17.peg.
- ATP + dGMP ⇌ ADP + dGDP in the cytosol. Deoxyguanylate Kinase (dGMP:ATP) (EC 2.7.4.12, 2.7.4.13, 2.7.4.8), encoded by Enterococcus_faecalis_B1678__.RAST.CDS.3035 or Enterococcus_faecalis_B1678__.RAST.CDS.546.
- ATP + dGDP ⇌ ADP + dGTP in the cytosol. Nucleoside-Diphosphate Kinase (ATP:dGDP) (EC 2.7.4.6), encoded by Enterococcus_faecalis_B1678__.RAST.CDS.1621.
- Reduced thioredoxin + UDP → dUDP + H2O + Oxidized thioredoxin in the cytosol. Ribonucleoside-Diphosphate Reductase (UDP) (EC 1.17.4.1), encoded by (Enterococcus_faecalis_B1678__.RAST.CDS.970 or Enterococcus_faecalis_B1678__.RAST.CDS.2067) and Enterococcus_faecalis_B1678__.RAST.CDS.969 and Enterococcus_faecalis_B1678__.RAST.CDS.968.
- ATP + Reduced thioredoxin → dATP + H2O + Oxidized thioredoxin in the cytosol. ribonucleoside-triphosphate reductase (ATP) (EC 1.17.4.2), encoded by Enterococcus_faecalis_B1678__.RAST.CDS.3177.
- GTP + Reduced thioredoxin → dGTP + H2O + Oxidized thioredoxin in the cytosol. ribonucleoside-triphosphate reductase (GTP) (EC 1.17.4.2), encoded by Enterococcus_faecalis_B1678__.RAST.CDS.3177.
- ATP + H+ + sulfate → 5-adenylyl sulfate(2-) + Diphosphate in the cytosol. Sulfate Adenylyltransferase (EC 2.7.7.4), encoded by 1157348.3.1276_11.peg.
- ATP + Thymidine → ADP + dTMP + H+ in the cytosol. Thymidine Kinase (ATP:Thymidine) (EC 2.7.1.145, 2.7.1.21), encoded by Enterococcus_faecalis_B1678__.RAST.CDS.2998.
- ATP + UMP → ADP + UDP in the cytosol. uridylate kinase (UMP) (EC 2.7.4.22), encoded by 1157348.3.2235_15.peg.
- L-aspartate + GTP + IMP → N6-(1,2-Dicarboxyethyl)-AMP + GDP + 2 H+ + phosphate in the cytosol. Adenylosuccinate Synthase (EC 6.3.4.4), encoded by 1157348.3.56.peg.
- Cytidine + ITP(3-) → CMP + H+ + IDP(3-) in the cytosol. ITPcytidine 5-phosphotransferase (EC 2.7.4.14), encoded by Enterococcus_faecalis_B1678__.RAST.CDS.2119.
- ATP + IDP(3-) ⇌ ADP + ITP(3-) in the cytosol. Nucleoside-Diphosphate Kinase (ATP:IDP) (EC 2.7.4.6), encoded by Enterococcus_faecalis_B1678__.RAST.CDS.1621.
- 2-deoxyadenosine + H2O + H+ → Deoxyinosine + Ammonium in the cytosol. Deoxyadenosine Deaminase (EC 3.5.4.4), encoded by Enterococcus_faecalis_B1678__.RAST.CDS.169.
- ATP + 2-deoxyadenosine → ADP + dAMP(2-) + H+ in the cytosol. Deoxyadenosine Kinase (EC 2.7.1.145, 2.7.1.74, 2.7.1.76), encoded by Enterococcus_faecalis_B1678__.RAST.CDS.1337 and Enterococcus_faecalis_B1678__.RAST.CDS.1337.
- dAMP(2-) + H2O → 2-deoxyadenosine + phosphate in the cytosol. 5-Nucleotidase (dAMP) (EC 3.1.3.5, 3.1.3.89), encoded by Enterococcus_faecalis_B1678__.RAST.CDS.104.
- ATP + GMP ⇌ ADP + GDP in the cytosol. Guanylate Kinase (GMP:ATP) (EC 2.7.4.8), encoded by Enterococcus_faecalis_B1678__.RAST.CDS.546 or Enterococcus_faecalis_B1678__.RAST.CDS.3035.
- GMP + 2 H+ + NADPH → IMP + NADP+ + Ammonium in the cytosol. GMP Reductase (EC 1.7.1.7), encoded by 1157348.3.2264.peg.
- H2O + IMP + NAD+ → H+ + NADH + Xanthosine 5-phosphate in the cytosol. IMP Dehydrogenase (EC 1.1.1.205), encoded by 1157348.3.164_19.peg or 1157348.3.1856_19.peg.
- ATP + L-glutamine + H2O + Xanthosine 5-phosphate → AMP + L-glutamate + GMP + 2 H+ + Diphosphate in the cytosol. GMP Synthase (EC 6.3.5.2), encoded by 1157348.3.4_17.peg.
- GMP + H2O → Guanosine + phosphate in the cytosol. 5-Nucleotidase (GMP) (EC 3.1.3.5), encoded by Enterococcus_faecalis_B1678__.RAST.CDS.104.
- Guanosine + H2O → Guanine + D-ribose in the cytosol. Guanosine ribohydrolase (EC 3.2.2.1), encoded by Enterococcus_faecalis_B1678__.RAST.CDS.2482.
- H2O + Xanthosine 5-phosphate → phosphate + xanthosine in the cytosol. 5-Nucleotidase (XMP) (EC 3.1.3.5), encoded by Enterococcus_faecalis_B1678__.RAST.CDS.104.
- H2O + xanthosine → D-ribose + Xanthine in the cytosol. Xanthosine hydrolase (EC 3.2.2.8), encoded by Enterococcus_faecalis_B1678__.RAST.CDS.2482.
- dGMP + H2O → Deoxyguanosine + phosphate in the cytosol. 5-Nucleotidase (dGMP) (EC 3.1.3.5, 3.1.3.89), encoded by Enterococcus_faecalis_B1678__.RAST.CDS.104.
- ATP + Deoxyguanosine → ADP + dGMP + H+ in the cytosol. ATP:Deoxyguanosine 5-Phosphotransferase (EC 2.7.1.113), encoded by Enterococcus_faecalis_B1678__.RAST.CDS.1337 and Enterococcus_faecalis_B1678__.RAST.CDS.1337.